Edwardsiella_ictaluri_Metacyc (JunGeng/Microbiota-D3): D-galactose degradation I (Leloir pathway)
Organism: Edwardsiella ictaluri
5 reactions and 5 genes.

1. mutarotase;galactose-1-epimerase;Aldose 1-epimerase;aldose-1-epimerase (ALDOSE1EPIM-RXN), EC 5.1.3.3
   beta-D-galactopyranose <=> alpha-D-galactopyranose  (system)
   Genes: galM [WP_015872108.1]

2. galactokinase (GALACTOKIN-RXN), EC 2.7.1.6
   alpha-D-galactopyranose + ATP <=> ADP + alpha-D-galactose 1-phosphate + H+  (system)
   Genes: galK [WP_015872107.1]

3. galactose-1-phosphate uridylyltransferase;galactose 1-phosphate uridyl transferase;UDP-glucose:alpha-D-galactose-1-phosphate uridylyltransferase (GALACTURIDYLYLTRANS-RXN), EC 2.7.7.12
   UDP-alpha-D-glucose + alpha-D-galactose 1-phosphate <=> UDP-alpha-D-galactose + alpha-D-glucopyranose 1-phosphate  (system)
   Genes: galT [WP_015872106.1]

4. UDP-glucose 4-epimerase;UDP-galactose 4-epimerase;UDP-D-glucose/UDP-D-galactose 4-epimerase;UDP-glucose-4-epimerase (UDPGLUCEPIM-RXN), EC 5.1.3.2
   UDP-alpha-D-glucose <=> UDP-alpha-D-galactose  (system)
   Genes: galE [WP_015872105.1] or galE [WP_035609796.1]

5. phosphoglucomutase;alpha-phosphoglucomutase (PHOSPHOGLUCMUT-RXN), EC 5.4.2.2
   alpha-D-glucopyranose 1-phosphate <=> D-glucose-6-phosphate  (system)
   Genes: pgm [WP_015872150.1]

Genes: galT, galK, galM, galE, pgm